One subsystem of iLB1025 (pwendering/respiration_modelling), a genome-scale metabolic model of an organism or community that the file does not name: 10 reactions and 60 genes.
The model file names no subsystems; reactions are grouped by the subsystem or pathway that their identifiers have in BiGG, VMH, KEGG or MetaCyc, so a group may be only a fragment of its pathway.

reaction | equation | compartment | EC | gene rule | PMID
ATP synthase | ADP [chloroplast] + 4.67 H+ [thylakoid lumen] + Phosphate [chloroplast] <-> ATP [chloroplast] + H2O [chloroplast] + 3.67 H+ [chloroplast] | several | 3.6.1.15, 3.6.1.3, 3.6.1.5 | 500087 and 500068 and 500086 and 500067 and 500082 and 500084 and 500085 and 500083 | -
Photosystem II | 2 H2O [thylakoid lumen] + 4 H+ [chloroplast] + 4 Photon [chloroplast] + 2 Plastoquinone, reduced [thylakoid lumen] -> 4 H+ [thylakoid lumen] + Oxygen [thylakoid lumen] + 2 Plastoquinone, reduced [thylakoid lumen] | several | - | 500112 and 500040 and 500022 and 500023 and 500012 and 500013 and 500037 and 500004 and 500025 and 500014 and 301008 and 311984 and 303980 and 500039 and 500119 and 310949 and 500162 and 500019 and 305667 and 302782 and 500038 | -
cytochrome b6/f complex | 1.95 H+ [chloroplast] + 0.0125 Oxygen [chloroplast] + 1.95 Plastocyanin(Cu2+) [thylakoid lumen] + Plastoquinone, reduced [thylakoid lumen] -> 0.025 H2O [chloroplast] + 3.9 H+ [thylakoid lumen] + 1.95 Plastocyanin (Cu+) [thylakoid lumen] + Plastoquinone, reduced [thylakoid lumen] | several | - | (500065 and 500046 and 302208 and 500045 and 500026 and 500009 and 500035 and 500036) or (500065 and 500046 and 302258 and 500045 and 500026 and 500009 and 500035 and 500036) | -
Photosystem I | 2 Ferredoxin (oxidized) [2Fe-2S] [chloroplast] + 2 Plastocyanin (Cu+) [thylakoid lumen] + 2 Photon [chloroplast] -> 2 Ferredoxin (reduced) [2Fe-2S] [chloroplast] + 2 Plastocyanin(Cu2+) [thylakoid lumen] | several | - | 500001 and 500000 and 500161 and 500048 and 500089 and 500003 and 500024 and 500002 and 500008 | -
Ferredoxin/NADP+ reductase | 2 Ferredoxin (reduced) [2Fe-2S] + 1.025 H+ + 0.975 NADP+ + 0.025 Oxygen -> 2 Ferredoxin (oxidized) [2Fe-2S] + 0.025 Hydrogen peroxide + 0.975 NADPH | chloroplast | 1.18.1.2 | (500064 and 301158 and 303495) or (500064 and 304042 and 303495) or (500064 and 304053 and 303495) or (500064 and 305104 and 303495) or (500064 and 304607 and 303495) or (500064 and 308692 and 303495) | -
Ferredoxin/NADPH oxidase | 2 Ferredoxin (oxidized) [2Fe-2S] + NADPH -> 2 Ferredoxin (reduced) [2Fe-2S] + H+ + NADP+ | chloroplast | - | (500064 and 301158 and 303495) or (500064 and 304042 and 303495) or (500064 and 304053 and 303495) or (500064 and 305104 and 303495) or (500064 and 304607 and 303495) or (500064 and 308692 and 303495) | -
Cyclic electron flow | 2 Ferredoxin (reduced) [2Fe-2S] [chloroplast] + 2 H+ [chloroplast] + Plastoquinone, reduced [thylakoid lumen] -> 2 Ferredoxin (oxidized) [2Fe-2S] [chloroplast] + Plastoquinone, reduced [thylakoid lumen] | several | - | 303753 and 302864 and 500064 | -
Plastid terminal oxidase | Oxygen [chloroplast] + 2 Plastoquinone, reduced [thylakoid lumen] -> 2 H2O [chloroplast] + 2 Plastoquinone, reduced [thylakoid lumen] | several | - | 303250 or 306668 | - Closed in the default model.
NADH:plastoquinone reductase (non-electrogenic) | H+ [chloroplast] + NADH [chloroplast] + Plastoquinone, reduced [thylakoid lumen] -> NAD+ [chloroplast] + Plastoquinone, reduced [thylakoid lumen] | several | - | 303175 | - Closed in the default model.
Mehler reaction | 2 Ferredoxin (reduced) [2Fe-2S] + 2 H+ + Oxygen -> 2 Ferredoxin (oxidized) [2Fe-2S] + Hydrogen peroxide | chloroplast | 1.6.3.2 | - | - Closed in the default model.

Genes: 500112, 500040, 500022, 500023, 500012, 500013, 500037, 500004, 500025, 500014, 301008, 311984, 303980, 500039, 500119, 310949, 500162, 500019, 305667, 302782, 500038, 500065, 500046, 302208, 500045, 500026, 500009, 500035, 500036, 302258, 500001, 500000, 500161, 500048, 500089, 500003, 500024, 500002, 500008, 500087, 500068, 500086, 500067, 500082, 500084, 500085, 500083, 500064, 301158, 303495, 304042, 304053, 305104, 304607, 308692, 303753, 302864, 303175, 303250, 306668

Subsystem: Photosynthesis